Alanine, aspartate and glutamate metabolism in Bordetella petrii
Subsystem of KBase model GCF_000067205.1, a genome-scale metabolic model of Bordetella petrii. It holds 14 reactions and 24 genes.
The model file names no subsystems; reactions are grouped by the subsystem or pathway that their identifiers have in BiGG, VMH, KEGG or MetaCyc, so a group may be only a fragment of its pathway.

- 2 H2O + NAD + 1-Pyrroline-5-carboxylate <-> NADH + L-Glutamate + H+ in the cytosol. (S)-1-pyrroline-5-carboxylate:NAD+ oxidoreductase (EC 1.5.1.12), encoded by BPET_RS13425.
- L-Glutamine + D-fructose-6-phosphate <-> L-Glutamate + D-Glucosamine phosphate in the cytosol. L-glutamine:D-fructose-6-phosphate isomerase (deaminating) (EC 2.6.1.16), encoded by BPET_RS00935.
- H2O + NAD + L-Glutamate <-> NADH + NH3 + 2-Oxoglutarate + H+ in the cytosol. L-Glutamate:NAD+ oxidoreductase (deaminating) (EC 1.4.1.2, 1.4.1.3, 1.4.1.4), encoded by BPET_RS12600.
- 2-Oxoglutarate + GABA <-> L-Glutamate + 4-Oxobutanoate in the cytosol. 4-Aminobutanoate:2-oxoglutarate aminotransferase (EC 2.6.1.19), encoded by BPET_RS17265 and BPET_RS15610.
- ATP + NH3 + L-Glutamate -> ADP + Phosphate + L-Glutamine + H+ in the cytosol. L-Glutamate:ammonia ligase (ADP-forming) (EC 6.3.1.2), encoded by BPET_RS11520.
- H2O + ATP + L-Aspartate + L-Glutamine -> PPi + AMP + L-Glutamate + 2 H+ + L-Asparagine in the cytosol. L-aspartate:L-glutamine amido-ligase (AMP-forming) (EC 6.3.5.4), encoded by BPET_RS06715 and BPET_RS20440.
- H2O + NADP + L-Glutamate <-> NADPH + NH3 + 2-Oxoglutarate + H+ in the cytosol. L-Glutamate:NADP+ oxidoreductase (deaminating) (EC 1.4.1.3, 1.4.1.4), encoded by BPET_RS02105 and BPET_RS12600.
- 2-Oxoglutarate + L-Aspartate <-> L-Glutamate + Oxaloacetate in the cytosol. L-Aspartate:2-oxoglutarate aminotransferase (EC 2.6.1.1), encoded by BPET_RS22575 and BPET_RS16935 and BPET_RS10375 and BPET_RS14800 and BPET_RS19290 and BPET_RS01200 and BPET_RS25200.
- NADP + 2 L-Glutamate <-> NADPH + 2-Oxoglutarate + L-Glutamine + H+ in the cytosol. L-Glutamate:NADP+ oxidoreductase (transaminating) (EC 1.4.1.13), encoded by BPET_RS00765 and BPET_RS00760.
- H2O + L-Glutamine -> NH3 + L-Glutamate in the cytosol. L-Glutamine amidohydrolase (EC 3.5.1.2, 3.5.1.38, 6.3.5.4), encoded by BPET_RS14535.
- H2O + L-Asparagine -> NH3 + L-Aspartate in the cytosol. L-Asparagine amidohydrolase (EC 3.5.1.1, 3.5.1.38), encoded by BPET_RS25170.
- H2O + O2 + L-Aspartate -> NH3 + H2O2 + Oxaloacetate in the cytosol. L-Aspartic acid:oxygen oxidoreductase (deaminating) (EC 1.4.3.16, 1.4.3.2), encoded by BPET_RS24680.
- ATP + L-Aspartate + Citrulline <-> PPi + AMP + 2 H+ + L-Argininosuccinate in the cytosol. L-Citrulline:L-aspartate ligase (AMP-forming) (EC 6.3.4.5), encoded by BPET_RS13600.
- L-Argininosuccinate <-> L-Arginine + Fumarate in the cytosol. 2-(Nomega-L-arginino)succinate arginine-lyase (fumarate-forming) (EC 4.3.2.1), encoded by BPET_RS19690 and BPET_RS14545.

Genes: BPET_RS24680, BPET_RS06715, BPET_RS20440, BPET_RS19690, BPET_RS14545, BPET_RS00935, BPET_RS13425, BPET_RS12600, BPET_RS17265, BPET_RS15610, BPET_RS11520, BPET_RS14535, BPET_RS02105, BPET_RS22575, BPET_RS16935, BPET_RS10375, BPET_RS14800, BPET_RS19290, BPET_RS01200, BPET_RS25200, BPET_RS13600, BPET_RS00765, BPET_RS00760, BPET_RS25170